Cardiolipin Biosynthesis CL(i-12:0/14:0/i-19:0/23:0) (SMP0676105)

Organism: Rattus norvegicus
Category: Metabolite Pathway / Metabolic
Propagated by homology from SMP0231227

Description:
Cardiolipin (CL) is an important component of the inner mitochondrial membrane where it constitutes about 20% of the total lipid composition. It is essential for the optimal function of numerous enzymes that are involved in mitochondrial energy metabolism (Wikipedia). Cardiolipin biosynthesis occurs mainly in the mitochondria, but there also exists an alternative synthesis route for CDP-diacylglycerol that takes place in the endoplasmic reticulum. This second route may supplement this pathway. All membrane-localized enzymes are coloured dark green in the image. First, dihydroxyacetone phosphate (or glycerone phosphate) from glycolysis is used by the cytosolic enzyme glycerol-3-phosphate dehydrogenase [NAD(+)] to synthesize sn-glycerol 3-phosphate. Second, the mitochondrial outer membrane enzyme glycerol-3-phosphate acyltransferase esterifies an acyl-group to the sn-1 position of sn-glycerol 3-phosphate to form 1-acyl-sn-glycerol 3-phosphate (lysophosphatidic acid or LPA). Third, the enzyme 1-acyl-sn-glycerol-3-phosphate acyltransferase converts LPA into phosphatidic acid (PA or 1,2-diacyl-sn-glycerol 3-phosphate) by esterifying an acyl-group to the sn-2 position of the glycerol backbone. PA is then transferred to the inner mitochondrial membrane to continue cardiolipin synthesis. Fourth, magnesium-dependent phosphatidate cytidylyltransferase catalyzes the conversion of PA into CDP-diacylglycerol. Fifth, CDP-diacylglycerol--glycerol-3-phosphate 3-phosphatidyltransferase synthesizes phosphatidylglycerophosphate (PGP). Sixth, phosphatidylglycerophosphatase and protein-tyrosine phosphatase dephosphorylates PGP to form phosphatidylglycerol (PG). Last, cardiolipin synthase catalyzes the synthesis of cardiolipin by transferring a phosphatidyl group from a second CDP-diacylglycerol to PG. It requires a divalent metal cation cofactor.

References:
PMID 15057822, PMID 22673903, PMID 15489334, PMID 15632090